Pathway: Biosynthesis of amino acids - Enterococcus hirae
KEGG pathway ehr01230
Organism: Enterococcus hirae (Prokaryotes > Bacteria > Bacilli > Enterococcus)
Genes are placed on KEGG's reference pathway by orthology. The organism may not use every step.
Class: Pathway map

This map presents a modular architecture of the biosynthesis pathways of twenty amino acids, which may be viewed as consisting of the core part and its extensions. The core part is the KEGG module for conversion of three-carbon compounds from glyceraldehyde-3P to pyruvate, together with the pathways around serine and glycine. This KEGG module is the most conserved one in the KEGG MODULE database and is found in almost all the completely sequenced genomes. The extensions are the pathways containing the reaction modules RM001, RM033, RM032, and RM002 for biosynthesis of branched-chain amino acids (left) and basic amino acids (bottom), and the pathways for biosynthesis of histidine and aromatic amino acids (top right). It is interesting to note that the so-called essential amino acids that cannot be synthesized in human and other organisms generally appear in these extensions. Furthermore, the bottom extension of basic amino acids appears to be most divergent containing multiple pathways for lysine biosynthesis and multiple gene sets for arginine biosynthesis.

## Glycolysis, core module involving three-carbon compounds (module M00002, complete in this genome)
(1) Glycerone phosphate <=> D-Glyceraldehyde 3-phosphate. D-Glyceraldehyde 3-phosphate <=> Glycerone phosphate (R01015, EC 5.3.1.1). Catalysed by triosephosphate isomerase (TIM): EHR_05285, tpiA (EHR_08400).
(2) D-Glyceraldehyde 3-phosphate <=> 3-Phospho-D-glyceroyl phosphate. D-Glyceraldehyde 3-phosphate + Orthophosphate + NAD+ <=> 3-Phospho-D-glyceroyl phosphate + NADH + H+ (R01061, EC 1.2.1.12). Catalysed by glyceraldehyde 3-phosphate dehydrogenase (phosphorylating): EHR_08390, EHR_12390.
(3) 3-Phospho-D-glyceroyl phosphate <=> 3-Phospho-D-glycerate. ATP + 3-Phospho-D-glycerate <=> ADP + 3-Phospho-D-glyceroyl phosphate (R01512, EC 2.7.2.3). Catalysed by phosphoglycerate kinase: pgk (EHR_08395).
(4) 3-Phospho-D-glycerate <=> 2-Phospho-D-glycerate. 2-Phospho-D-glycerate <=> 3-Phospho-D-glycerate (R01518, EC 5.4.2.11). Catalysed by 2,3-bisphosphoglycerate-dependent phosphoglycerate mutase: EHR_04655, gpmA (EHR_10995).
(5) 2-Phospho-D-glycerate <=> Phosphoenolpyruvate. 2-Phospho-D-glycerate <=> Phosphoenolpyruvate + H2O (R00658, EC 4.2.1.11). Catalysed by enolase 1/2/3: EHR_08405.
(6) Phosphoenolpyruvate => Pyruvate. ATP + Pyruvate <=> ADP + Phosphoenolpyruvate (R00200, EC 2.7.1.40). Catalysed by pyruvate kinase: EHR_14010.

## Proline biosynthesis, glutamate => proline (module M00015, complete in this genome)
(1) L-Glutamate => L-Glutamyl 5-phosphate. ATP + L-Glutamate <=> ADP + L-Glutamyl 5-phosphate (R00239, EC 2.7.2.11). Catalysed by glutamate 5-kinase: EHR_05455.
(2) L-Glutamyl 5-phosphate => L-Glutamate 5-semialdehyde. L-Glutamate 5-semialdehyde + Orthophosphate + NADP+ <=> L-Glutamyl 5-phosphate + NADPH + H+ (R03313, EC 1.2.1.41). Catalysed by glutamate-5-semialdehyde dehydrogenase: EHR_05450.
(3) L-Glutamate 5-semialdehyde => (S)-1-Pyrroline-5-carboxylate. L-Glutamate 5-semialdehyde <=> (S)-1-Pyrroline-5-carboxylate + H2O (R03314). Non-enzymatic.
(4) (S)-1-Pyrroline-5-carboxylate => L-Proline. L-Proline + NADP+ <=> (S)-1-Pyrroline-5-carboxylate + NADPH + H+ (R01251, EC 1.5.1.2). Catalysed by pyrroline-5-carboxylate reductase: EHR_05585.

## Cysteine biosynthesis, serine => cysteine (module M00021, complete in this genome)
(1) L-Serine => O-Acetyl-L-serine. L-Serine + Acetyl-CoA <=> O-Acetyl-L-serine + CoA (R00586, EC 2.3.1.30). Catalysed by serine O-acetyltransferase: EHR_05485.
(2) O-Acetyl-L-serine + Hydrogen sulfide => L-Cysteine. O-Acetyl-L-serine + Hydrogen sulfide <=> L-Cysteine + Acetate (R00897, EC 2.5.1.47). Catalysed by cysteine synthase: EHR_12325.

## Lysine biosynthesis, acetyl-DAP pathway, aspartate => lysine (module M00525, partly present)
(1) L-Aspartate => 4-Phospho-L-aspartate. ATP + L-Aspartate <=> ADP + 4-Phospho-L-aspartate (R00480, EC 2.7.2.4). Catalysed by aspartate kinase: EHR_03080.
(2) 4-Phospho-L-aspartate => L-Aspartate 4-semialdehyde. L-Aspartate 4-semialdehyde + Orthophosphate + NADP+ <=> 4-Phospho-L-aspartate + NADPH + H+ (R02291, EC 1.2.1.11). Catalysed by aspartate-semialdehyde dehydrogenase: EHR_03085.
(3) L-Aspartate 4-semialdehyde => (2S,4S)-4-Hydroxy-2,3,4,5-tetrahydrodipicolinate. L-Aspartate 4-semialdehyde + Pyruvate <=> (2S,4S)-4-Hydroxy-2,3,4,5-tetrahydrodipicolinate + H2O (R10147, EC 4.3.3.7). Catalysed by 4-hydroxy-tetrahydrodipicolinate synthase: EHR_03105.
(4) (2S,4S)-4-Hydroxy-2,3,4,5-tetrahydrodipicolinate => 2,3,4,5-Tetrahydrodipicolinate. 2,3,4,5-Tetrahydrodipicolinate + NAD+ + H2O <=> (2S,4S)-4-Hydroxy-2,3,4,5-tetrahydrodipicolinate + NADH + H+ (R04198, EC 1.17.1.8). Catalysed by 4-hydroxy-tetrahydrodipicolinate reductase: EHR_03100. Alternatively: 2,3,4,5-Tetrahydrodipicolinate + NADP+ + H2O <=> (2S,4S)-4-Hydroxy-2,3,4,5-tetrahydrodipicolinate + NADPH + H+ (R04199, EC 1.17.1.8). Catalysed by 4-hydroxy-tetrahydrodipicolinate reductase: EHR_03100.
(5) 2,3,4,5-Tetrahydrodipicolinate => N-Acetyl-L-2-amino-6-oxopimelate. 2,3,4,5-Tetrahydrodipicolinate + Acetyl-CoA + H2O <=> N-Acetyl-L-2-amino-6-oxopimelate + CoA (R04364, EC 2.3.1.89). Catalysed by tetrahydrodipicolinate N-acetyltransferase: EHR_03090.
(6) N-Acetyl-L-2-amino-6-oxopimelate => N6-Acetyl-LL-2,6-diaminoheptanedioate. N6-Acetyl-LL-2,6-diaminoheptanedioate + 2-Oxoglutarate <=> N-Acetyl-L-2-amino-6-oxopimelate + L-Glutamate (R04467, EC 2.6.1.-). Catalysed by aminotransferase: EHR_03070.
(7) N6-Acetyl-LL-2,6-diaminoheptanedioate => LL-2,6-Diaminoheptanedioate. Reaction R02733. No gene is listed for this step.
(8) LL-2,6-Diaminoheptanedioate <=> meso-2,6-Diaminoheptanedioate (R02735, EC 5.1.1.7). Catalysed by diaminopimelate epimerase: dapF (EHR_03110).
(9) meso-2,6-Diaminoheptanedioate => L-Lysine. meso-2,6-Diaminoheptanedioate <=> L-Lysine + CO2 (R00451, EC 4.1.1.20). Catalysed by diaminopimelate decarboxylase: EHR_03115.

## Shikimate pathway, phosphoenolpyruvate + erythrose-4P => chorismate (module M00022, partly present)
(1) Phosphoenolpyruvate + D-Erythrose 4-phosphate => 2-Dehydro-3-deoxy-D-arabino-heptonate 7-phosphate. Phosphoenolpyruvate + D-Erythrose 4-phosphate + H2O <=> 2-Dehydro-3-deoxy-D-arabino-heptonate 7-phosphate + Orthophosphate (R01826, EC 2.5.1.54). Catalysed by 3-deoxy-7-phosphoheptulonate synthase: EHR_02985.
(2) 2-Dehydro-3-deoxy-D-arabino-heptonate 7-phosphate => 3-Dehydroquinate. 2-Dehydro-3-deoxy-D-arabino-heptonate 7-phosphate <=> 3-Dehydroquinate + Orthophosphate (R03083, EC 4.2.3.4). Catalysed by 3-dehydroquinate synthase: aroB (EHR_02980).
(3) 3-Dehydroquinate => 3-Dehydroshikimate. 3-Dehydroquinate <=> 3-Dehydroshikimate + H2O (R03084, EC 4.2.1.10). Catalysed by 3-dehydroquinate dehydratase I: EHR_09730.
(4) 3-Dehydroshikimate => Shikimate. Reaction R02413. No gene is listed for this step.
(5) Shikimate => Shikimate 3-phosphate. ATP + Shikimate <=> ADP + Shikimate 3-phosphate (R02412, EC 2.7.1.71). Catalysed by shikimate kinase: EHR_02955.
(6) Shikimate 3-phosphate => 5-O-(1-Carboxyvinyl)-3-phosphoshikimate. Phosphoenolpyruvate + Shikimate 3-phosphate <=> Orthophosphate + 5-O-(1-Carboxyvinyl)-3-phosphoshikimate (R03460, EC 2.5.1.19). Catalysed by 3-phosphoshikimate 1-carboxyvinyltransferase: EHR_02960.
(7) 5-O-(1-Carboxyvinyl)-3-phosphoshikimate => Chorismate. 5-O-(1-Carboxyvinyl)-3-phosphoshikimate <=> Chorismate + Orthophosphate (R01714, EC 4.2.3.5). Catalysed by chorismate synthase: EHR_02975.

## Pentose phosphate pathway, non-oxidative phase, fructose-6P => ribose-5P (module M00007, partly present)
(1) D-Fructose 6-phosphate + D-Glyceraldehyde 3-phosphate <=> D-Erythrose 4-phosphate + D-Xylulose 5-phosphate (R01067, EC 2.2.1.1). Catalysed by transketolase: EHR_12335.
(2) D-Erythrose 4-phosphate + D-Fructose 6-phosphate <=> Sedoheptulose 7-phosphate + D-Glyceraldehyde 3-phosphate. Reaction R08575. No gene is listed for this step.
(3) Sedoheptulose 7-phosphate + D-Glyceraldehyde 3-phosphate <=> D-Ribose 5-phosphate + D-Xylulose 5-phosphate (R01641, EC 2.2.1.1). Catalysed by transketolase: EHR_12335.
(4) D-Xylulose 5-phosphate <=> D-Ribulose 5-phosphate. D-Ribulose 5-phosphate <=> D-Xylulose 5-phosphate (R01529, EC 5.1.3.1). Catalysed by ribulose-phosphate 3-epimerase: EHR_05710.
(5) D-Ribulose 5-phosphate <=> D-Ribose 5-phosphate. D-Ribose 5-phosphate <=> D-Ribulose 5-phosphate (R01056, EC 5.3.1.6). Catalysed by ribose 5-phosphate isomerase A: EHR_04645.

## Cysteine biosynthesis, methionine => cysteine (module M00609, partly present)
(1) L-Methionine => S-Adenosyl-L-methionine. Orthophosphate + Diphosphate + S-Adenosyl-L-methionine <=> ATP + L-Methionine + H2O (R00177, EC 2.5.1.6). Catalysed by S-adenosylmethionine synthetase: EHR_05825.
(2) S-Adenosyl-L-methionine => S-Adenosyl-L-homocysteine. Reaction R10404. No gene is listed for this step.
(3) S-Adenosyl-L-homocysteine => S-Ribosyl-L-homocysteine. S-Adenosyl-L-homocysteine + H2O <=> S-Ribosyl-L-homocysteine + Adenine (R00194, EC 3.2.2.9). Catalysed by adenosylhomocysteine nucleosidase: EHR_07035.
(4) S-Ribosyl-L-homocysteine => L-Homocysteine. S-Ribosyl-L-homocysteine <=> (S)-4,5-Dihydroxypentane-2,3-dione + L-Homocysteine (R01291, EC 4.4.1.21). Catalysed by S-ribosylhomocysteine lyase: EHR_03175.
(5) L-Homocysteine => L-Cystathionine. Reaction R10305. No gene is listed for this step.
(6) L-Cystathionine => L-Cysteine. Reaction R01001. No gene is listed for this step.

## Formaldehyde assimilation, ribulose monophosphate pathway (module M00345, partly present)
(1) D-Ribulose 5-phosphate + Formaldehyde <=> D-arabino-Hex-3-ulose 6-phosphate. Reaction R05338. No gene is listed for this step.
(2) D-arabino-Hex-3-ulose 6-phosphate <=> D-Fructose 6-phosphate. Reaction R05339. No gene is listed for this step.
(3) D-Fructose 6-phosphate <=> D-Fructose 1,6-bisphosphate. ATP + D-Fructose 6-phosphate <=> ADP + D-Fructose 1,6-bisphosphate (R00756, EC 2.7.1.11). Catalysed by 6-phosphofructokinase 1: EHR_14015.
(4) D-Fructose 1,6-bisphosphate <=> D-Glyceraldehyde 3-phosphate. D-Fructose 1,6-bisphosphate <=> Glycerone phosphate + D-Glyceraldehyde 3-phosphate (R01068, EC 4.1.2.13). Catalysed by fructose-bisphosphate aldolase, class II: EHR_04570, EHR_05280, EHR_07870, EHR_07910.

## Further reactions
- 3-Methyl-2-oxobutanoic acid <=> L-Valine. L-Valine + 2-Oxoglutarate <=> 3-Methyl-2-oxobutanoic acid + L-Glutamate (R01214, EC 2.6.1.42). Catalysed by branched-chain amino acid aminotransferase: EHR_12430.
- (S)-3-Methyl-2-oxopentanoic acid <=> L-Isoleucine. L-Isoleucine + 2-Oxoglutarate <=> (S)-3-Methyl-2-oxopentanoic acid + L-Glutamate (R02199, EC 2.6.1.42). Catalysed by branched-chain amino acid aminotransferase: EHR_12430.
- N-Succinyl-LL-2,6-diaminoheptanedioate => LL-2,6-Diaminoheptanedioate. N-Succinyl-LL-2,6-diaminoheptanedioate + H2O <=> Succinate + LL-2,6-Diaminoheptanedioate (R02734, EC 3.5.1.18). Catalysed by succinyl-diaminopimelate desuccinylase: EHR_08345, EHR_08425, EHR_13595.
- L-Cystathionine => L-Homocysteine. L-Cystathionine + H2O <=> L-Homocysteine + Ammonia + Pyruvate (R01286, EC 4.4.1.13). Catalysed by cysteine-S-conjugate beta-lyase: EHR_03170; cysteine-S-conjugate beta-lyase: EHR_07625.
- Carbamoyl phosphate + L-Ornithine => L-Citrulline. Carbamoyl phosphate + L-Ornithine <=> Orthophosphate + L-Citrulline (R01398, EC 2.1.3.3). Catalysed by ornithine carbamoyltransferase: EHR_10225.
- 3-Phospho-D-glycerate <=> 3-Phosphonooxypyruvate. 3-Phospho-D-glycerate + NAD+ <=> 3-Phosphonooxypyruvate + NADH + H+ (R01513, EC 1.1.1.95). Catalysed by D-3-phosphoglycerate dehydrogenase / 2-oxoglutarate reductase: EHR_13915.
- Prephenate => Phenylpyruvate. Prephenate <=> Phenylpyruvate + H2O + CO2 (R01373, EC 4.2.1.51). Catalysed by prephenate dehydratase: EHR_02950.
- Prephenate => 3-(4-Hydroxyphenyl)pyruvate. Prephenate + NAD+ <=> 3-(4-Hydroxyphenyl)pyruvate + CO2 + NADH + H+ (R01728, EC 1.3.1.12). Catalysed by prephenate dehydrogenase: EHR_02965.
- L-Arogenate => L-Phenylalanine. L-Arogenate <=> L-Phenylalanine + H2O + CO2 (R00691, EC 4.2.1.51). Catalysed by prephenate dehydratase: EHR_02950.
- D-Ribose 5-phosphate => 5-Phospho-alpha-D-ribose 1-diphosphate. ATP + D-Ribose 5-phosphate <=> AMP + 5-Phospho-alpha-D-ribose 1-diphosphate (R01049, EC 2.7.6.1). Catalysed by ribose-phosphate pyrophosphokinase: EHR_05625, EHR_07080.
- Pyruvate => Oxaloacetate. ATP + Pyruvate + HCO3- <=> ADP + Orthophosphate + Oxaloacetate (R00344, EC 6.4.1.1). Catalysed by pyruvate carboxylase: EHR_12790.
- L-Aspartate => L-Asparagine. ATP + L-Aspartate + L-Glutamine + H2O <=> AMP + Diphosphate + L-Asparagine + L-Glutamate (R00578, EC 6.3.5.4). Catalysed by asparagine synthase (glutamine-hydrolysing): EHR_10045.
- L-Glutamate => L-Glutamine. ATP + L-Glutamate + Ammonia <=> ADP + Orthophosphate + L-Glutamine (R00253, EC 6.3.1.2). Catalysed by glutamine synthetase: EHR_07850.
- Glycine <=> L-Serine. 5,10-Methylenetetrahydrofolate + Glycine + H2O <=> Tetrahydrofolate + L-Serine (R00945, EC 2.1.2.1). Catalysed by glycine hydroxymethyltransferase: glyA (EHR_01970).
- L-Serine => Pyruvate. L-Serine <=> Pyruvate + Ammonia (R00220, EC 4.3.1.17). Catalysed by L-serine dehydratase: EHR_02840, EHR_02845.
- 2-Oxoglutarate <=> L-Glutamate. L-Alanine + 2-Oxoglutarate <=> Pyruvate + L-Glutamate (R00258, EC 2.6.1.2). Catalysed by alanine-synthesizing transaminase: EHR_13125.
- (S)-1-Pyrroline-5-carboxylate => L-Proline. L-Proline + NAD+ <=> (S)-1-Pyrroline-5-carboxylate + NADH + H+ (R01248, EC 1.5.1.2). Catalysed by pyrroline-5-carboxylate reductase: EHR_05585.
- O-Phospho-L-serine => L-Cysteine. O-Phospho-L-serine + Hydrogen sulfide <=> L-Cysteine + Orthophosphate (R07274, EC 2.5.1.47). Catalysed by cysteine synthase: EHR_12325.
- L-Leucine <=> 4-Methyl-2-oxopentanoate. L-Leucine + 2-Oxoglutarate <=> 4-Methyl-2-oxopentanoate + L-Glutamate (R01090, EC 2.6.1.42). Catalysed by branched-chain amino acid aminotransferase: EHR_12430.

## Modules complete in this genome
- Cysteine biosynthesis, serine => cysteine (M00021)
- Glycolysis, core module involving three-carbon compounds (M00002)
- PRPP biosynthesis, ribose-5P => PRPP (M00005)
- Proline biosynthesis, glutamate => proline (M00015)
